Pathway: Microbial metabolism in diverse environments - Wolbachia endosymbiont of Drosophila simulans wHa
KEGG pathway wen01120
Organism: Wolbachia endosymbiont of Drosophila simulans wHa (Prokaryotes > Bacteria > Alphaproteobacteria > Wolbachia)
The steps and any description are KEGG's general ones. This genome's genes are matched to them by orthology.
Class: Pathway map

## CAM (Crassulacean acid metabolism), light (module M00169, complete in this genome)
1. (S)-Malate <=> Pyruvate + CO2. (S)-Malate + NADP+ <=> Pyruvate + CO2 + NADPH + H+ (R00216, EC 1.1.1.40). Catalysed by malate dehydrogenase (oxaloacetate-decarboxylating)(NADP+): wHa_02920.
2. Pyruvate <=> Phosphoenolpyruvate. ATP + Pyruvate + Orthophosphate <=> AMP + Phosphoenolpyruvate + Diphosphate (R00206, EC 2.7.9.1). Catalysed by pyruvate, orthophosphate dikinase: ppdK (wHa_05870).

## Reductive pentose phosphate cycle (Calvin cycle) (module M00165, partly present)
1. CO2 + D-Ribulose 1,5-bisphosphate <=> 3-Phospho-D-glycerate. Reaction R00024. No gene is listed for this step.
2. 3-Phospho-D-glycerate <=> 3-Phospho-D-glyceroyl phosphate. ATP + 3-Phospho-D-glycerate <=> ADP + 3-Phospho-D-glyceroyl phosphate (R01512, EC 2.7.2.3). Catalysed by phosphoglycerate kinase: pgk (wHa_09740).
3. 3-Phospho-D-glyceroyl phosphate <=> D-Glyceraldehyde 3-phosphate. D-Glyceraldehyde 3-phosphate + Orthophosphate + NAD+ <=> 3-Phospho-D-glyceroyl phosphate + NADH + H+ (R01061, EC 1.2.1.12). Catalysed by glyceraldehyde 3-phosphate dehydrogenase (phosphorylating): gap (wHa_03270).
4. D-Glyceraldehyde 3-phosphate <=> Glycerone phosphate (R01015, EC 5.3.1.1). Catalysed by triosephosphate isomerase (TIM): tpiA (wHa_01370).
5. D-Glyceraldehyde 3-phosphate + Glycerone phosphate <=> D-Fructose 1,6-bisphosphate. D-Fructose 1,6-bisphosphate <=> Glycerone phosphate + D-Glyceraldehyde 3-phosphate (R01068, EC 4.1.2.13). Catalysed by fructose-bisphosphate aldolase, class I: fba (wHa_10320).
6. D-Fructose 1,6-bisphosphate <=> D-Fructose 6-phosphate. D-Fructose 1,6-bisphosphate + H2O <=> D-Fructose 6-phosphate + Orthophosphate (R00762, EC 3.1.3.11). Catalysed by fructose-1,6-bisphosphatase II: glpX (wHa_05850).
7. D-Fructose 6-phosphate + D-Glyceraldehyde 3-phosphate <=> D-Erythrose 4-phosphate + D-Xylulose 5-phosphate (R01067, EC 2.2.1.1). Catalysed by transketolase: tkt (wHa_04640).
8. D-Erythrose 4-phosphate + Glycerone phosphate <=> Sedoheptulose 1,7-bisphosphate. Sedoheptulose 1,7-bisphosphate <=> Glycerone phosphate + D-Erythrose 4-phosphate (R01829, EC 4.1.2.13). Catalysed by fructose-bisphosphate aldolase, class I: fba.
9. From the product of step 7: D-Erythrose 4-phosphate + D-Fructose 6-phosphate <=> Sedoheptulose 7-phosphate + D-Glyceraldehyde 3-phosphate. Sedoheptulose 7-phosphate + D-Glyceraldehyde 3-phosphate <=> D-Erythrose 4-phosphate + D-Fructose 6-phosphate (R08575, EC 2.2.1.2). Catalysed by transaldolase: wHa_04370.
10. From the product of step 8: Sedoheptulose 1,7-bisphosphate <=> Sedoheptulose 7-phosphate. Reaction R01845. No gene is listed for this step.
11. Sedoheptulose 7-phosphate + D-Glyceraldehyde 3-phosphate <=> D-Ribose 5-phosphate + D-Xylulose 5-phosphate (R01641, EC 2.2.1.1). Catalysed by transketolase: tkt.
12. D-Ribose 5-phosphate <=> D-Ribulose 5-phosphate. Reaction R01056. No gene is listed for this step.
13. From the product of step 11: D-Xylulose 5-phosphate <=> D-Ribulose 5-phosphate. D-Ribulose 5-phosphate <=> D-Xylulose 5-phosphate (R01529, EC 5.1.3.1). Catalysed by ribulose-phosphate 3-epimerase: rpe (wHa_06030).
14. D-Ribulose 5-phosphate <=> D-Ribulose 1,5-bisphosphate. Reaction R01523. No gene is listed for this step.

## Reductive citrate cycle (Arnon-Buchanan cycle) (module M00173, partly present)
1. Acetyl-CoA <=> Pyruvate. Reaction R01196 or R10866. No gene is listed for this step.
2. Pyruvate <=> Phosphoenolpyruvate. Reaction R00206 (ppdK), as in step 2 of module M00169.
3. Phosphoenolpyruvate <=> Oxaloacetate. Reaction R00345. No gene is listed for this step.
4. Oxaloacetate <=> (S)-Malate. (S)-Malate + NAD+ <=> Oxaloacetate + NADH + H+ (R00342, EC 1.1.1.37). Catalysed by malate dehydrogenase: mdh (wHa_09390).
5. (S)-Malate <=> Fumarate. (S)-Malate <=> Fumarate + H2O (R01082, EC 4.2.1.2). Catalysed by fumarate hydratase, class II: fumC (wHa_02880).
6. Fumarate <=> Succinate. Quinone + Succinate <=> Hydroquinone + Fumarate (R02164, EC 1.3.5.1). Catalysed by succinate dehydrogenase flavoprotein subunit: sdhA (wHa_03380); succinate dehydrogenase iron-sulfur subunit: sdhB (wHa_06170); succinate dehydrogenase cytochrome b subunit: sdhC (wHa_10200); succinate dehydrogenase membrane anchor subunit: sdhD (wHa_10210).
7. Succinate <=> Succinyl-CoA. ATP + Succinate + CoA <=> ADP + Orthophosphate + Succinyl-CoA (R00405, EC 6.2.1.5). Catalysed by succinyl-CoA synthetase alpha subunit: sucD (wHa_10100); succinyl-CoA synthetase beta subunit: sucC (wHa_10110).
8. Succinyl-CoA <=> 2-Oxoglutarate. Reaction R01197. No gene is listed for this step.
9. 2-Oxoglutarate <=> Isocitrate. Isocitrate + NADP+ <=> 2-Oxoglutarate + CO2 + NADPH + H+ (R00267, EC 1.1.1.42). Catalysed by isocitrate dehydrogenase: wHa_06700.
10. Isocitrate <=> cis-Aconitate. Isocitrate <=> cis-Aconitate + H2O (R01900, EC 4.2.1.3). Catalysed by aconitate hydratase: wHa_01260.
11. cis-Aconitate <=> Citrate. Citrate <=> cis-Aconitate + H2O (R01325, EC 4.2.1.3). Catalysed by aconitate hydratase: wHa_01260.
12. Citrate <=> (3S)-Citryl-CoA. Reaction R01322. No gene is listed for this step.
13. (3S)-Citryl-CoA <=> Oxaloacetate + Acetyl-CoA. Reaction R00354. No gene is listed for this step.

## Further reactions
Propanoyl-CoA <=> (S)-Methylmalonyl-CoA. ATP + Propanoyl-CoA + HCO3- <=> ADP + Orthophosphate + (S)-Methylmalonyl-CoA (R01859, EC 6.4.1.3). Catalysed by propionyl-CoA carboxylase alpha subunit: pccA (wHa_03960); propionyl-CoA carboxylase beta subunit: pccB (wHa_09660).
Oxaloacetate + Acetyl-CoA <=> Citrate. Citrate + CoA <=> Acetyl-CoA + H2O + Oxaloacetate (R00351, EC 2.3.3.1). Catalysed by citrate synthase: gltA (wHa_09630).
Isocitrate <=> Oxalosuccinate. Isocitrate + NADP+ <=> Oxalosuccinate + NADPH + H+ (R01899, EC 1.1.1.42). Catalysed by isocitrate dehydrogenase: wHa_06700.
Oxalosuccinate <=> 2-Oxoglutarate. Oxalosuccinate <=> 2-Oxoglutarate + CO2 (R00268, EC 1.1.1.42). Catalysed by isocitrate dehydrogenase: wHa_06700.
Glycine <=> L-Serine. 5,10-Methylenetetrahydrofolate + Glycine + H2O <=> Tetrahydrofolate + L-Serine (R00945, EC 2.1.2.1). Catalysed by glycine hydroxymethyltransferase: glyA (wHa_08660).
2-Phospho-D-glycerate <=> Phosphoenolpyruvate. 2-Phospho-D-glycerate <=> Phosphoenolpyruvate + H2O (R00658, EC 4.2.1.11). Catalysed by enolase 1/2/3: eno (wHa_02860).
10-Formyltetrahydrofolate <=> 5,10-Methenyltetrahydrofolate. 5,10-Methenyltetrahydrofolate + H2O <=> 10-Formyltetrahydrofolate + H+ (R01655, EC 3.5.4.9). Catalysed by methylenetetrahydrofolate dehydrogenase (NADP+) / methenyltetrahydrofolate cyclohydrolase: folD (wHa_04440).
5,10-Methenyltetrahydrofolate <=> 5,10-Methylenetetrahydrofolate. 5,10-Methylenetetrahydrofolate + NADP+ <=> 5,10-Methenyltetrahydrofolate + NADPH (R01220, EC 1.5.1.5). Catalysed by methylenetetrahydrofolate dehydrogenase (NADP+) / methenyltetrahydrofolate cyclohydrolase: folD.
(2R)-3-Sulfolactate <=> 3-Sulfopyruvate. (2R)-3-Sulfolactate + NAD+ <=> 3-Sulfopyruvate + NADH + H+ (R07136, EC 1.1.1.37). Catalysed by malate dehydrogenase: mdh.
L-Aspartate <=> 4-Phospho-L-aspartate. ATP + L-Aspartate <=> ADP + 4-Phospho-L-aspartate (R00480, EC 2.7.2.4). Catalysed by aspartate kinase: lysC (wHa_08020).
4-Phospho-L-aspartate <=> L-Aspartate 4-semialdehyde. L-Aspartate 4-semialdehyde + Orthophosphate + NADP+ <=> 4-Phospho-L-aspartate + NADPH + H+ (R02291, EC 1.2.1.11). Catalysed by aspartate-semialdehyde dehydrogenase: asd (wHa_07970).
(Z)-But-2-ene-1,2,3-tricarboxylate <=> (2S,3R)-3-Hydroxybutane-1,2,3-tricarboxylate. (2S,3R)-3-Hydroxybutane-1,2,3-tricarboxylate <=> (Z)-But-2-ene-1,2,3-tricarboxylate + H2O (R04425, EC 4.2.1.99). Catalysed by aconitate hydratase A / 2-methylisocitrate dehydratase: wHa_01260.
Pyruvate <=> Acetyl-CoA. Pyruvate + CoA + NAD+ <=> Acetyl-CoA + CO2 + NADH + H+ (R00209, EC 1.2.1.104). Catalysed by pyruvate dehydrogenase E1 component subunit alpha: pdhA (wHa_04100); pyruvate dehydrogenase E1 component subunit beta: wHa_03060; dihydrolipoyl dehydrogenase: lpdA1 (wHa_05270), lpdA2 (wHa_06370); pyruvate dehydrogenase E2 component (dihydrolipoyllysine-residue acetyltransferase): aceF (wHa_09830).
L-Glutamate <=> 2-Oxoglutarate. L-Glutamate + NAD+ + H2O <=> 2-Oxoglutarate + Ammonia + NADH + H+ (R00243, EC 1.4.1.2). Catalysed by glutamate dehydrogenase: wHa_01860.
2-Oxoglutarate <=> Succinyl-CoA. 2-Oxoglutarate + CoA + NAD+ <=> Succinyl-CoA + CO2 + NADH + H+ (R08549, EC 1.2.1.105). Catalysed by 2-oxoglutarate dehydrogenase E1 component: sucA (wHa_10900); dihydrolipoyl dehydrogenase: lpdA1, lpdA2; 2-oxoglutarate dehydrogenase E2 component (dihydrolipoamide succinyltransferase): sucB (wHa_04330).
L-Glutamate <=> L-Glutamyl-tRNA(Glu). tRNA(Glu) + L-Glutamate + ATP <=> L-Glutamyl-tRNA(Glu) + Diphosphate + AMP (R05578, EC 6.1.1.17). Catalysed by glutamyl-tRNA synthetase: gltX1 (wHa_03940), gltX (wHa_06610).
5-Aminolevulinate <=> Porphobilinogen. 2 5-Aminolevulinate <=> Porphobilinogen + 2 H2O (R00036, EC 4.2.1.24). Catalysed by porphobilinogen synthase: hemB (wHa_00740).
Porphobilinogen <=> Hydroxymethylbilane. 4 Porphobilinogen + H2O <=> Hydroxymethylbilane + 4 Ammonia (R00084, EC 2.5.1.61). Catalysed by hydroxymethylbilane synthase: hemC (wHa_04320).
Hydroxymethylbilane <=> Uroporphyrinogen III. Hydroxymethylbilane <=> Uroporphyrinogen III + H2O (R03165, EC 4.2.1.75). Catalysed by uroporphyrinogen-III synthase: wHa_08340.
D-Ribose 5-phosphate <=> 5-Phospho-alpha-D-ribose 1-diphosphate. ATP + D-Ribose 5-phosphate <=> AMP + 5-Phospho-alpha-D-ribose 1-diphosphate (R01049, EC 2.7.6.1). Catalysed by ribose-phosphate pyrophosphokinase: prsA (wHa_00280).
L-Serine <=> 5,10-Methylenetetrahydromethanopterin. L-Serine + 5,6,7,8-Tetrahydromethanopterin <=> 5,10-Methylenetetrahydromethanopterin + Glycine + H2O (R09099, EC 2.1.2.1). Catalysed by glycine hydroxymethyltransferase: glyA.
2-Phospho-D-glycerate <=> 3-Phospho-D-glycerate (R01518, EC 5.4.2.12). Catalysed by 2,3-bisphosphoglycerate-independent phosphoglycerate mutase: pgm (wHa_07490).
4-Hydroxybenzoate <=> Phenol. 4-Hydroxybenzoate <=> Phenol + CO2 (R01238, EC 4.1.1.61). Catalysed by flavin prenyltransferase: ubiX (wHa_04450).
L-Aspartate 4-semialdehyde <=> (2S,4S)-4-Hydroxy-2,3,4,5-tetrahydrodipicolinate. L-Aspartate 4-semialdehyde + Pyruvate <=> (2S,4S)-4-Hydroxy-2,3,4,5-tetrahydrodipicolinate + H2O (R10147, EC 4.3.3.7). Catalysed by 4-hydroxy-tetrahydrodipicolinate synthase: wHa_06590.
Ammonia <=> L-Glutamine. ATP + L-Glutamate + Ammonia <=> ADP + Orthophosphate + L-Glutamine (R00253, EC 6.3.1.2). Catalysed by glutamine synthetase: glnA (wHa_11030).
UDP-glucose <=> UDP-glucuronate. UDP-glucose + H2O + 2 NAD+ <=> UDP-glucuronate + 2 NADH + 2 H+ (R00286, EC 1.1.1.22). Catalysed by UDPglucose 6-dehydrogenase: wHa_02070.
D-Fructose 1-phosphate <=> Glycerone phosphate. D-Fructose 1-phosphate <=> Glycerone phosphate + D-Glyceraldehyde (R02568, EC 4.1.2.13). Catalysed by fructose-bisphosphate aldolase, class I: fba.
Pyridoxamine <=> Pyridoxal. Pyridoxamine + H2O + Oxygen <=> Pyridoxal + Ammonia + Hydrogen peroxide (R01710, EC 1.4.3.5). Catalysed by pyridoxamine 5'-phosphate oxidase: pdxH (wHa_09680).
Pyridoxine <=> Pyridoxal. Pyridoxine + Oxygen <=> Pyridoxal + Hydrogen peroxide (R01711, EC 1.4.3.5). Catalysed by pyridoxamine 5'-phosphate oxidase: pdxH.
L-Threonine <=> Glycine. L-Threonine <=> Glycine + Acetaldehyde (R00751, EC 4.1.2.48). Catalysed by threonine aldolase: wHa_02090, wHa_02100.
N-Succinyl-LL-2,6-diaminoheptanedioate <=> LL-2,6-Diaminoheptanedioate. N-Succinyl-LL-2,6-diaminoheptanedioate + H2O <=> Succinate + LL-2,6-Diaminoheptanedioate (R02734, EC 3.5.1.18). Catalysed by succinyl-diaminopimelate desuccinylase: dapE (wHa_06680).
LL-2,6-Diaminoheptanedioate <=> meso-2,6-Diaminoheptanedioate (R02735, EC 5.1.1.7). Catalysed by diaminopimelate epimerase: dapF (wHa_10090).
2,3,4,5-Tetrahydrodipicolinate <=> (2S,4S)-4-Hydroxy-2,3,4,5-tetrahydrodipicolinate. 2,3,4,5-Tetrahydrodipicolinate + NAD+ + H2O <=> (2S,4S)-4-Hydroxy-2,3,4,5-tetrahydrodipicolinate + NADH + H+ (R04198, EC 1.17.1.8). Catalysed by 4-hydroxy-tetrahydrodipicolinate reductase: dapB (wHa_04780).
2,3,4,5-Tetrahydrodipicolinate <=> (2S,4S)-4-Hydroxy-2,3,4,5-tetrahydrodipicolinate. 2,3,4,5-Tetrahydrodipicolinate + NADP+ + H2O <=> (2S,4S)-4-Hydroxy-2,3,4,5-tetrahydrodipicolinate + NADPH + H+ (R04199, EC 1.17.1.8). Catalysed by 4-hydroxy-tetrahydrodipicolinate reductase: dapB.
2,3,4,5-Tetrahydrodipicolinate <=> N-Succinyl-2-L-amino-6-oxoheptanedioate. Succinyl-CoA + 2,3,4,5-Tetrahydrodipicolinate + H2O <=> CoA + N-Succinyl-2-L-amino-6-oxoheptanedioate (R04365, EC 2.3.1.117). Catalysed by 2,3,4,5-tetrahydropyridine-2,6-dicarboxylate N-succinyltransferase: dapD (wHa_06050).
N-Succinyl-LL-2,6-diaminoheptanedioate <=> N-Succinyl-2-L-amino-6-oxoheptanedioate. N-Succinyl-LL-2,6-diaminoheptanedioate + 2-Oxoglutarate <=> N-Succinyl-2-L-amino-6-oxoheptanedioate + L-Glutamate (R04475, EC 2.6.1.17). Catalysed by acetylornithine/N-succinyldiaminopimelate aminotransferase: argD (wHa_04480), wHa_10680.

## Modules complete in this genome
CAM (Crassulacean acid metabolism), light (M00169)
